Nicotinate and nicotinamide metabolism in Eubacterium sp. CAG:115
Subsystem of 1262878.0 (lanl/friendlyNets), a genome-scale metabolic model of Eubacterium sp. CAG:115. It holds 12 reactions and 9 genes.
The model file names no subsystems; reactions are grouped by the subsystem or pathway that their identifiers have in BiGG, VMH, KEGG or MetaCyc, so a group may be only a fragment of its pathway.

1. Nicotinamide-D-ribonucleotide amidohydrolase (rxn01669_c0), EC 3.5.1.42
   H2O + Nicotinamide ribonucleotide ⇌ Nicotinate ribonucleotide + NH3  (cytosol)
   Genes: CCY72636.1

2. ATP:nicotinamide-nucleotide adenylyltransferase (rxn02155_c0), EC 2.7.7.1, 2.7.7.18
   ATP + Nicotinate ribonucleotide ⇌ Deamido-NAD + PPi  (cytosol)
   Genes: CCY73598.1

3. deamido-NAD+:ammonia ligase (AMP-forming) (rxn00138_c0), EC 6.3.1.5, 6.3.5.1
   ATP + NH3 + Deamido-NAD → NAD + PPi + AMP + 2 H+  (cytosol)
   Genes: CCY73152.1

4. Nicotinate D-ribonucleotide:diphosphate phosphoribosyltransferase (rxn01265_c0), EC 2.4.2.11
   PPi + Nicotinate ribonucleotide ⇌ PRPP + Niacin  (cytosol)
   Genes: CCY74359.1

5. Nicotinate-nucleotide:pyrophosphate phosphoribosyltransferase (carboxylating) (rxn02402_c0), EC 2.4.2.19
   H+ + PRPP + Quinolinate → CO2 + PPi + Nicotinate ribonucleotide  (cytosol)
   Genes: CCY73003.1

6. nicotinic acid mononucleotide pyrophosphorylase (rxn08981_c0), EC 2.4.2.11, 6.3.4.21
   Niacin + H2O + ATP + PRPP → ADP + Phosphate + PPi + H+ + Nicotinate ribonucleotide  (cytosol)
   Genes: CCY74359.1

7. Nicotinate D-ribonucleoside:orthophosphate ribosyltransferase (rxn01647_c0), EC 2.4.2.1
   Nicotinate D-ribonucleoside + Phosphate ⇌ H+ + Niacin + Ribose 1-phosphate  (cytosol)
   Genes: CCY72369.1

8. N-Ribosylnicotinamide:orthophosphate ribosyltransferase (rxn01646_c0), EC 2.4.2.1
   N-Ribosylnicotinamide + Phosphate ⇌ Nicotinamide + H+ + Ribose 1-phosphate  (cytosol)
   Genes: CCY72369.1

9. ATP:nicotinamide-nucleotide adenylyltransferase (rxn00105_c0), EC 2.7.7.1, 2.7.7.18
   ATP + Nicotinamide ribonucleotide → NAD + PPi  (cytosol)
   Genes: CCY73598.1

10. ATP:NAD+ 2'-phosphotransferase (rxn00077_c0), EC 2.7.1.23
   ATP + NAD → NADP + ADP + H+  (cytosol)
   Genes: CCY72922.1

11. L-aspartate:oxygen oxidoreductase (rxn00338_c0), EC 1.4.3.16
   O2 + L-Aspartate → H2O2 + H+ + Iminoaspartate  (cytosol)
   Genes: CCY73002.1

12. glycerone phosphate:iminosuccinate alkyltransferase (cyclizing) (rxn02988_c0), EC 2.5.1.72
   Glycerone-phosphate + Iminoaspartate → Quinolinate + 2 H2O + Phosphate  (cytosol)
   Genes: CCY73721.1

Genes: CCY73721.1, CCY72636.1, CCY73003.1, CCY73598.1, CCY72369.1, CCY74359.1, CCY72922.1, CCY73002.1, CCY73152.1